Sesquiterpenoid and triterpenoid biosynthesis - Halomicrobium mukohataei JP60
KEGG pathway halz00909
Organism: Halomicrobium mukohataei JP60 (Prokaryotes > Archaea > Methanobacteriota > Halomicrobium)
Derived from the reference map by orthology, which does not show that the pathway is active here.
Class: Metabolism > Metabolism of terpenoids and polyketides

Sesquiterpenoids (C15 terpenoids) are a group of terpenoids consisting of three isoprene units. They are derive from farnesyl diphosphate (FPP) and can be cyclized to produce various skeletal structures. Sesquiterpenoid biosynthesis begins with the loss of diphosphate from FPP under the action of sesquiterpene synthesis enzymes, generating an allylic cation that is highly susceptible to intramolecular attacks. Cyclization of the farnesyl cation may take place onto either of the remaining double bonds with the result that 6-, 10-, or 11-membered rings may be formed. Many sesquiterpenoids have been isolated from plants, fungi, marine organisms, and Streptomyces species. This map shows a few examples of acyclic and cyclic sesquiterpenoids.

Reactions:
- trans,trans-Farnesyl diphosphate => Presqualene diphosphate. 2 trans,trans-Farnesyl diphosphate <=> Diphosphate + Presqualene diphosphate (R00702, EC 2.5.1.21). Catalysed by farnesyl-diphosphate farnesyltransferase: E5139_07670.
- Presqualene diphosphate => Squalene. Presqualene diphosphate + NADPH + H+ <=> Diphosphate + Squalene + NADP+ (R02872, EC 2.5.1.21). Catalysed by farnesyl-diphosphate farnesyltransferase: E5139_07670.
